thiamine salvage IV (yeast) in an organism or community that the file does not name
Subsystem of DP (cumbof/muODE), a genome-scale metabolic model of an organism or community that the file does not name. It holds 3 reactions and 3 genes.

1. 2-methyl-4-amino-5-hydroxymethylpyrimidine-diphosphate:4-methyl-5-(2-phosphoethyl)-thiazole 2-methyl-4-aminopyridine-5-methenyltransferase, EC 2.5.1.3
   4-Methyl-5--2-phosphoethyl-thiazole + 4-Amino-2-methyl-5-diphosphomethylpyrimidine -> PPi + Thiamine phosphate  (cytosol)
   Genes: DS996360_1_103

2. thiamin monophosphate phosphohydrolase, EC 3.1.3.2, 3.1.3.1
   H2O + Thiamine phosphate -> Phosphate + Thiamin  (cytosol)
   Genes: DS996351_1_185 or DS996359_1_10

3. thiamine-phosphate diphosphorylase, EC 2.5.1.3
   H+ + 4-Amino-2-methyl-5-diphosphomethylpyrimidine + 2-(2-Carboxy-4-methylthiazol-5-yl)ethyl phosphate -> PPi + CO2 + Thiamine phosphate  (cytosol)
   Genes: DS996360_1_103